D-Alanine metabolism in Wolbachia sp. subsp. Brugia malayi (strain TRS)
Subsystem of Path2Models BMID000000141704, a genome-scale metabolic model of Wolbachia sp. subsp. Brugia malayi (strain TRS). It holds 1 reaction and 2 genes.
The model assigns no subsystems; reactions are grouped by the KEGG pathway of their KEGG reaction, so a group may be only a fragment of its pathway. Arrows are two-way because the pipeline did not curate directions.

- H(+) + D-alanyl-D-alanine + ADP + phosphate <=> 2 D-alanine zwitterion + ATP in the intracellular. D-alanine:D-alanine ligase (ADP-forming) (EC 6.3.2.4), encoded by Wbm0570 or MetaCyc_GH18_654_MONOMER.